Path2Models BMID000000142210: Chloroalkane and chloroalkene degradation
Organism: Pantoea ananatis (strain AJ13355)
6 reactions and 8 genes.
The model assigns no subsystems; reactions are grouped by the KEGG pathway of their KEGG reaction, so a group may be only a fragment of its pathway. Arrows are two-way because the pipeline did not curate directions.

reaction | equation | compartment | EC | gene rule | PMID
MNXR9912_i: Chloroacetic acid halidohydrolase | H(+) + glycolate + Cl(-) <-> chloroacetate + H2O | intracellular | 3.8.1.10, 3.8.1.2, 3.8.1.3, 3.8.1.9 | PAJ_1716 | -
MNXR16009_i: Chloroacetaldehyde:NAD+ oxidoreductase | 2 H(+) + NADH(2-) + chloroacetate <-> chloroacetaldehyde + H2O + NAD(+) | intracellular | 1.2.1.-, 1.2.1.3 | PAJ_0310 or PAJ_0902 | -
MNXR15972_i: trans-3-Chloro-2-propene-1-ol:NAD+ oxidoreductase | H(+) + NADH(2-) + trans-3-Chloroallyl aldehyde <-> 3-chloroprop-2-en-1-ol + NAD(+) | intracellular | 1.1.1.1 | PAJ_0311 or PAJ_1411 or PAJ_1841 or PAJ_1939 or PAJ_2283 | -
MNXR15973_i: cis-3-chloro-2-propene-1-ol:NAD+ oxidoreductase | H(+) + NADH(2-) + cis-3-Chloroallyl aldehyde <-> cis-3-chloroprop-2-en-1-ol + NAD(+) | intracellular | 1.1.1.1 | PAJ_0311 or PAJ_1411 or PAJ_1841 or PAJ_1939 or PAJ_2283 | -
MNXR15975_i: R05237 | H2O + trans-3-Chloroallyl aldehyde <-> 2 H(+) + 3-chloroacrylate | intracellular | 1.2.1.3 | PAJ_0310 or PAJ_0902 | -
MNXR59811_i: R05238 | H2O + cis-3-Chloroallyl aldehyde <-> 2 H(+) + cis-3-Chloroacrylic acid | intracellular | 1.2.1.3 | PAJ_0310 or PAJ_0902 | -